Primary bile acid biosynthesis in Clostridium perfringens (strain SM101 / Type A)
Subsystem of Path2Models BMID000000141369, a genome-scale metabolic model of Clostridium perfringens (strain SM101 / Type A). It holds 2 reactions and 2 genes.
The model assigns no subsystems; reactions are grouped by the KEGG pathway of their KEGG reaction, so a group may be only a fragment of its pathway. Arrows are two-way because the pipeline did not curate directions.

reaction | equation | compartment | EC | gene rule | PMID
Glycocholate amidohydrolase | glycocholate + H2O ⇌ glycine + cholate | intracellular | 3.5.1.24 | CPR_1155 or MetaCyc_GI76_1171_MONOMER | -
Taurocholate amidohydrolase | H2O + Taurocholate ⇌ taurine + cholate | intracellular | 3.5.1.24 | CPR_1155 | -